One subsystem of P1_H7 (Mvgnu/glyclact), a genome-scale metabolic model of an organism or community that the file does not name: 13 reactions and 2 genes.
The model file names no subsystems; reactions are grouped by the subsystem or pathway that their identifiers have in BiGG, VMH, KEGG or MetaCyc, so a group may be only a fragment of its pathway.

1. Acetyl CoA C acyltransferase  4 cis decenoyl CoA
   3 oxo 6Z dodedecenyl CoA + CoA → Acetyl-CoA + 4 cis decenoyl CoA  (cytosol)

2. Fatty acid synthase  n C80   lumped reaction, EC 2.3.1.85
   Acetyl-CoA + 8 H+ + 3 Malonyl CoA + 6 NADPH → 3 CO2 + 4 CoA + 2 H2O + 6 NADP+ + Octanoate (n-C8:0)  (cytosol)
   Genes: HAJMIJPP_03506
   MetaNetX MNXR99416

3. Fatty acid synthase  n C100, EC 2.3.1.85
   3 H+ + Malonyl CoA + 2 NADPH + Octanoate (n-C8:0) → CO2 + CoA + Decanoate (n-C10:0) + H2O + 2 NADP+  (cytosol)
   Genes: HAJMIJPP_03506
   MetaNetX MNXR99382

4. Fatty acid synthase  n C120, EC 2.3.1.85
   Decanoate (n-C10:0) + 3 H+ + Malonyl CoA + 2 NADPH → CO2 + CoA + Dodecanoate (n-C12:0) + H2O + 2 NADP+  (cytosol)
   Genes: HAJMIJPP_03506
   MetaNetX MNXR99386

5. Fatty acid synthase  n C140, EC 2.3.1.85
   Dodecanoate (n-C12:0) + 3 H+ + Malonyl CoA + 2 NADPH → CO2 + CoA + H2O + 2 NADP+ + Tetradecanoate (n-C14:0)  (cytosol)
   Genes: HAJMIJPP_03506
   MetaNetX MNXR99390

6. Fatty acid synthase  n C160, EC 2.3.1.85
   3 H+ + Malonyl CoA + 2 NADPH + Tetradecanoate (n-C14:0) → CO2 + CoA + H2O + Hexadecanoate (n-C16:0) + 2 NADP+  (cytosol)
   Genes: HAJMIJPP_03506
   MetaNetX MNXR99396

7. Fatty acid synthase  n C180, EC 2.3.1.85
   3 H+ + Hexadecanoate (n-C16:0) + Malonyl CoA + 2 NADPH → CO2 + CoA + H2O + 2 NADP+ + Octadecanoate (n-C18:0)  (cytosol)
   Genes: HAJMIJPP_03506
   MetaNetX MNXR99402

8. Fatty acid oxidation (octadecanoate)
   ATP + 9 CoA + 8 FAD + 8 H2O + 8 NAD+ + Octadecanoate (n-C18:0) → 9 Acetyl-CoA + AMP + 8 FADH2 + 8 H+ + 8 NADH + Diphosphate  (cytosol)
   MetaNetX MNXR99259

9. Fatty acid synthase  n C181
   4 H+ + Hexadecanoate (n-C16:0) + Malonyl CoA + 3 NADPH + O2 → CO2 + CoA + 3 H2O + 3 NADP+ + Octadecenoate (n-C18:1)  (cytosol)
   Genes: HAJMIJPP_03506
   MetaNetX MNXR99406

10. Fatty acid synthase  n C161
   4 H+ + Malonyl CoA + 3 NADPH + O2 + Tetradecanoate (n-C14:0) → CO2 + CoA + 3 H2O + Hexadecenoate (n-C16:1) + 3 NADP+  (cytosol)
   Genes: HAJMIJPP_03506
   MetaNetX MNXR99400

11. FAO11
   ATP + 8 CoA + 6 FAD + 7 H2O + Hexadecenoate (n-C16:1) + 7 NAD+ → 8 Acetyl-CoA + AMP + 6 FADH2 + 7 H+ + 7 NADH + Diphosphate  (cytosol)
   MetaNetX MNXR99247

12. Acyl CoA dehydrogenase  4 cis decenoyl CoA
   4 cis decenoyl CoA + FAD + 2 H+ ⇌ 2 trans 4 cis decadienoyl CoA + FADH2  (cytosol)

13. 2 4 dienoyl CoA reductase
   2 trans 4 cis decadienoyl CoA + H+ + NADPH → Trans-Dec-2-enoyl-CoA + NADP+  (cytosol)
   Genes: HAJMIJPP_01695

Genes: HAJMIJPP_01695, HAJMIJPP_03506

Subsystem: Fatty Acid Metabolism